Histidine metabolism in Escherichia coli DEC11D
Subsystem of AGORA2 Escherichia coli DEC11D, a genome-scale metabolic model of Escherichia coli DEC11D, version 2.01. It holds 16 reactions and 18 genes.

reaction | equation | compartment | EC | gene rule | PMID
ATP phosphoribosyltransferase | ATP + 5-Phospho-alpha-D-ribose 1-diphosphate → Diphosphate + 1-(5-Phosphoribosyl)-ATP | cytosol | 2.4.2.17 | 868189.3.2682_1.peg | -
phosphoribosyl-ATP pyrophosphatase | H2O + 1-(5-Phosphoribosyl)-ATP → H+ + Diphosphate + 1-(5-Phosphoribosyl)-AMP | cytosol | 3.6.1.31 | 868189.3.2689_5_4.peg | -
phosphoribosyl-AMP cyclohydrolase | H2O + 1-(5-Phosphoribosyl)-AMP → 1-(5-Phosphoribosyl)-5-[(5-phosphoribosylamino)methylideneamino]imidazole-4-carboxamide | cytosol | 3.5.4.19 | 868189.3.2689_5_4.peg | -
1-(5-phosphoribosyl)-5-[(5-phosphoribosylamino)methylideneamino)imidazole-4-carboxamide isomerase | 1-(5-Phosphoribosyl)-5-[(5-phosphoribosylamino)methylideneamino]imidazole-4-carboxamide ⇌ 5-[(5-phospho-1-deoxyribulos-1-ylamino)methylideneamino]-1-(5-phosphoribosyl)imidazole-4-carboxamide | cytosol | 5.3.1.16 | 868189.3.2687_6.peg | -
Imidazole-glycerol-3-phosphate synthase | L-glutamine + 5-[(5-phospho-1-deoxyribulos-1-ylamino)methylideneamino]-1-(5-phosphoribosyl)imidazole-4-carboxamide → 5-Amino-1-(5-Phospho-D-ribosyl)imidazole-4-carboxamide + D-erythro-1-(Imidazol-4-yl)glycerol 3-phosphate + L-glutamate + H+ | cytosol | 2.4.2.- | 868189.3.2686_7.peg | -
imidazoleglycerol-phosphate dehydratase | D-erythro-1-(Imidazol-4-yl)glycerol 3-phosphate → H2O + 3-(Imidazol-4-yl)-2-oxopropyl phosphate | cytosol | 4.2.1.19 | 868189.3.2685_11_8.peg | -
Histidinol-phosphate aminotransferase (EC 2.6.1.9) | 2-Oxoglutarate + L-Histidinol phosphate ⇌ L-glutamate + 3-(Imidazol-4-yl)-2-oxopropyl phosphate | cytosol | 2.6.1.9 | 868189.3.2684_9.peg | -
formimidoylglutamase | N-Formimidoyl-L-glutamate + H2O + H+ → Formamide + L-glutamate | cytosol | 3.5.3.8 | BE97_RS01835 | -
histidinol-phosphatase | H2O + L-Histidinol phosphate → L-Histidinol + phosphate | cytosol | 3.1.3.15 | 868189.3.2685_11_8.peg | -
histidinol dehydrogenase | H2O + L-Histidinol + 2 NAD+ → 3 H+ + L-histidine + 2 NADH | cytosol | 1.1.1.23 | 868189.3.2683_15.peg | -
Histidine Decarboxylase | H+ + L-histidine → CO2 + Histamine | cytosol | 4.1.1.22, 4.1.1.28 | WP_001005572.1 or BE97_RS02050 | -
L-histidinol:NAD+ oxidoreductase | L-Histidinol + NAD+ ⇌ H+ + L-Histidinal + NADH | cytosol | - | (WP_001342580.1 or BE97_RS12160) or (BE97_RS12160 or WP_001342580.1) | -
L-histidinal:NAD+ oxidoreductase | H2O + L-Histidinal + NAD+ → 2 H+ + L-histidine + NADH | cytosol | - | (WP_001342580.1 or BE97_RS12160) or (WP_001342580.1 or BE97_RS12160) | -
Imidazole Acetaldeyde Dehydrogenase | H2O + imidazole-4-acetaldehyde + NAD+ → 2 H+ + imidazol-4-ylacetate + NADH | cytosol | 1.2.1.3 | WP_001075711.1 or WP_000153502.1 or WP_001435653.1 or WP_000115948.1 | -
iad[c] amidohydrolase | H2O + Indole-3-acetamide → indole-3-acetate + Ammonium | cytosol | 3.5.1.4 | BE97_RS21360 | -
N-Formyl-L-aspartate amidohydrolase | H2O + N-Formyl-L-aspartate ⇌ L-aspartate + Formate | cytosol | - | BE97_RS13990 | -

Genes: 868189.3.2682_1.peg, BE97_RS01835, WP_001005572.1, BE97_RS02050, 868189.3.2683_15.peg, WP_001342580.1, BE97_RS12160, 868189.3.2685_11_8.peg, 868189.3.2684_9.peg, 868189.3.2686_7.peg, WP_001075711.1, WP_000153502.1, WP_001435653.1, WP_000115948.1, BE97_RS21360, BE97_RS13990, 868189.3.2689_5_4.peg, 868189.3.2687_6.peg